AGORA2 Helicobacter pylori NQ4076: Nucleotide sugar metabolism
Organism: Helicobacter pylori NQ4076
4 reactions and 2 genes.
Reactions are grouped by the subsystem they have in other AGORA2 strains.

1. GTP:alpha-D-glucose-1-phosphate guanylyltransferase
   D-Glucose 1-phosphate + GTP + H+ => GDP-glucose + Diphosphate  (cytoplasm)
   Genes: DV70_RS03760

2. Glucose-1-Phosphate Thymidylyltransferase, EC 2.7.7.24
   dTTP + D-Glucose 1-phosphate + H+ => dTDP-glucose(2-) + Diphosphate  (cytoplasm)
   MetaNetX MNXR69063

3. DTDPglucose 4, 6-Dehydratase, EC 4.2.1.46
   dTDP-glucose(2-) => dTDP-4-dehydro-6-deoxy-alpha-D-glucose(2-) + H2O  (cytoplasm)
   MetaNetX MNXR5009

4. UDP-4-amino-4-deoxy-L-arabinose--oxoglutarate aminotransferase
   L-glutamate + UDP-4-ketopentose <=> 2-Oxoglutarate + UDP-4-amino-4-deoxy-L-arabinose  (cytoplasm)
   Genes: WP_000657289.1

Genes: DV70_RS03760, WP_000657289.1